Fatty acid oxidation in Staphylococcus epidermidis ERR2221338
Subsystem of AGORA2 Staphylococcus epidermidis ERR2221338, a genome-scale metabolic model of Staphylococcus epidermidis ERR2221338, version 2.01. It holds 9 reactions and 7 genes.

1. acetyl-CoA C-acyltransferase (butanoyl-CoA) (r) (ACACT2r), EC 2.3.1.16
   Acetyl-CoA + Butanoyl-CoA <-> 3-Oxohexanoyl-CoA + CoA  (cytosol)
   Genes: (ERR2221338.contigs.RAST.CDS.1988 or ERR2221338.contigs.RAST.CDS.1630) or (ERR2221338.contigs.RAST.CDS.1988 or ERR2221338.contigs.RAST.CDS.1630)

2. acetyl-CoA C-acyltransferase (hexanoyl-CoA) (r) (ACACT3r), EC 2.3.1.16
   Acetyl-CoA + Hexanoyl-CoA (n-C6:0CoA) <-> 3-Oxooctanoyl-CoA + CoA  (cytosol)
   Genes: ERR2221338.contigs.RAST.CDS.1988 or ERR2221338.contigs.RAST.CDS.1630

3. acetyl-CoA C-acyltransferase (octanoyl-CoA) (r) (ACACT4r), EC 2.3.1.16
   Acetyl-CoA + Octanoyl-CoA (n-C8:0CoA) <-> 3-Oxodecanoyl-CoA + CoA  (cytosol)
   Genes: ERR2221338.contigs.RAST.CDS.1988 or ERR2221338.contigs.RAST.CDS.1630

4. acetyl-CoA C-acyltransferase (decanoyl-CoA) (r) (ACACT5r), EC 2.3.1.16
   Acetyl-CoA + Decanoyl-CoA (n-C10:0CoA) <-> 3-Oxododecanoyl-CoA + CoA  (cytosol)
   Genes: ERR2221338.contigs.RAST.CDS.1630 or ERR2221338.contigs.RAST.CDS.1988

5. acetyl-CoA C-acyltransferase (dodecanoyl-CoA) (r) (ACACT6r), EC 2.3.1.16
   Acetyl-CoA + Dodecanoyl-CoA (n-C12:0CoA) <-> 3-Oxotetradecanoyl-CoA + CoA  (cytosol)
   Genes: ERR2221338.contigs.RAST.CDS.1988 or ERR2221338.contigs.RAST.CDS.1630

6. acetyl-CoA C-acyltransferase (tetradecanoyl-CoA) (r) (ACACT7r), EC 2.3.1.16
   Acetyl-CoA + Tetradecanoyl-CoA (n-C14:0CoA) <-> 3-oxopalmitoyl-CoA(4-) + CoA  (cytosol)
   Genes: ERR2221338.contigs.RAST.CDS.1988 or ERR2221338.contigs.RAST.CDS.1630

7. Acetyl Coenzyme A Carboxylase (ACCOAC), EC 6.4.1.2
   Acetyl-CoA + ATP + Bicarbonate -> ADP + H+ + Malonyl-CoA + phosphate  (cytosol)
   Genes: ERR2221338.contigs.RAST.CDS.2384 or ERR2221338.contigs.RAST.CDS.2385

8. Malonyl Coenzyme A-Acp Transacylase (MCOATA), EC 2.3.1.85
   acyl carrier protein + Malonyl-CoA <-> CoA + Malonyl-[acyl-carrier protein]  (cytosol)
   Genes: ERR2221338.contigs.RAST.CDS.1071

9. Acetyl Coenzyme A Acp Transacylase (ACOATA), EC 2.3.1.38
   acyl carrier protein + Acetyl-CoA <-> Acetyl-ACP + CoA  (cytosol)
   Genes: ERR2221338.contigs.RAST.CDS.223 and ERR2221338.contigs.RAST.CDS.224